Cysteine and methionine metabolism in Saccharomyces cerevisiae S288C
Subsystem of Model Exported from COBRA Toolbox (hongzhonglu/yeast_GEM_multi_omics_analysis), a genome-scale metabolic model of Saccharomyces cerevisiae S288C. It holds 20 reactions and 21 genes.

1. 5'-methylthioadenosine phosphorylase (r_0075)
   5'-S-methyl-5'-thioadenosine + phosphate -> adenine + S-methyl-5-thio-alpha-D-ribose 1-phosphate  (cytoplasm)
   Genes: MEU1 [YLR017W]

2. 5-methylthioribose-1-phosphate isomerase (r_0087)
   S-methyl-5-thio-alpha-D-ribose 1-phosphate <-> S-methyl-5-thio-D-ribulose 1-phosphate  (cytoplasm)
   Genes: MRI1 [YPR118W]

3. 5-methylthio-5-deoxy-D-ribulose 1-phosphate dehydratase (r_0086)
   S-methyl-5-thio-D-ribulose 1-phosphate -> 5-(methylsulfanyl)-2,3-dioxopentyl phosphate + H2O  (cytoplasm)
   Genes: MDE1 [YJR024C]
   Note: MetaNetX ID curated (PR #220)

4. 2,3-diketo-5-methylthio-1-phosphopentane degradation reaction (r_0013)
   5-(methylsulfanyl)-2,3-dioxopentyl phosphate + 3 H2O -> 4-methylthio-2-oxobutanoate + formate + 6 H+ + phosphate  (cytoplasm)
   Genes: UTR4 [YEL038W] and ADI1 [YMR009W]

5. 2-keto-4-methylthiobutyrate transamination (r_0026)
   4-methylthio-2-oxobutanoate + L-glutamate -> 2-oxoglutarate + L-methionine  (cytoplasm)
   Genes: BAT1 [YHR208W] or BAT2 [YJR148W] or ARO8 [YGL202W] or ARO9 [YHR137W]

6. 2-aminobutanoate:2-oxoglutarate aminotransferase (r_4355)
   2-oxobutanoate + L-glutamate <-> 2-oxoglutarate + 2-aminobutanoate  (cytoplasm)
   Note: added after the Biolog update (PR #149); 2-aminobutanoate_N Source

7. methionine adenosyltransferase (r_0726)
   ATP + H2O + L-methionine -> diphosphate + phosphate + S-adenosyl-L-methionine  (cytoplasm)
   Genes: SAM2 [YDR502C] or SAM1 [YLR180W]

8. diphthine synthase (r_0359)
   2-(3-amino-3-carboxypropyl)-L-histidine + S-adenosyl-L-methionine -> 2-[3-carboxy-3-(methylammonio)propyl]-L-histidine + H+ + S-adenosyl-L-homocysteine  (cytoplasm)
   Genes: DPH5 [YLR172C]

9. adenosylhomocysteinase (r_0144)
   H2O + S-adenosyl-L-homocysteine -> adenosine + L-homocysteine  (cytoplasm)
   Genes: SAH1 [YER043C]

10. homocysteine S-methyltransferase (r_0544)
   L-homocysteine + S-adenosyl-L-methionine -> H+ + L-methionine + S-adenosyl-L-homocysteine  (cytoplasm)
   Genes: MHT1 [YLL062C] or SAM4 [YPL273W]

11. N-Acyl-Aliphatic-L-Amino Acid Amidohydrolase (r_4397)
   H2O + N(alpha)-acetyl-L-methionine <-> acetate + L-methionine  (cytoplasm)
   Note: added after the Biolog update (PR #149); N(alpha)-acetyl-L-methionine_S Source

12. methionine synthase (r_0727)
   5-methyltetrahydrofolate + L-homocysteine -> L-methionine + THF  (cytoplasm)
   Genes: MET6 [YER091C]
   Note: model.S(601,584) curated (PR #222)

13. O4-succinyl-L-homoserine:hydrogen sulfide S-(3-amino-3-carboxypropyl)transferase; O-succinyl-L-homoserine succinate-lyase (adding hydrogen sulfide) (r_4484)
   hydrogen sulfide + O-succinyl-L-homoserine <-> L-homocysteine + succinate  (cytoplasm)
   Genes: STR2 [YJR130C] or HSU1 [YLL058W] or YML082W

14. O-succinylhomoserine lyase (L-cysteine) (r_0815)
   L-cysteine + O-succinyl-L-homoserine <-> H+ + L-cystathionine + succinate  (cytoplasm)
   Genes: HSU1 [YLL058W] or YML082W or CYS3 [YAL012W]

15. cystathionine g-lyase (r_0310)
   H2O + L-cystathionine -> 2-oxobutanoate + ammonium + L-cysteine  (cytoplasm)
   Genes: CYS3 [YAL012W]

16. cystathionine gamma-synthase (r_0311)
   L-cysteine + O-acetyl-L-homoserine -> acetate + H+ + L-cystathionine  (cytoplasm)
   Genes: STR2 [YJR130C]

17. Amino-Acid N-Acetyltransferase (r_4380)
   CoA + H+ + N-acetyl-L-cysteine <-> acetyl-CoA + L-cysteine  (cytoplasm)

18. homoserine O-trans-acetylase (r_0549)
   acetyl-CoA + L-homoserine -> CoA + O-acetyl-L-homoserine  (cytoplasm)
   Genes: MET2 [YNL277W]

19. 3-Sulfino-L-alanine 4-carboxy-lyase (r_4374)
   H2O + 3-sulfino-L-alanine -> H+ + L-alanine + sulphite  (cytoplasm)

20. L-cysteate bisulfite-lyase (deaminating) (r_4411)
   H2O + L-cysteate -> ammonium + H+ + pyruvate + sulphite  (cytoplasm)